P2_D5 (Mvgnu/glyclact): Glycerolipid metabolism
Organism: an organism or community that the file does not name
3 reactions and 7 genes.
The model file names no subsystems; reactions are grouped by the subsystem or pathway that their identifiers have in BiGG, VMH, KEGG or MetaCyc, so a group may be only a fragment of its pathway.

- D-Glyceraldehyde + H+ + NADPH ⇌ Glycerol + NADP+ in the cytosol. Alcohol dehydrogenase  glycerol  NADP (EC 1.1.1.2, 1.1.1.21, 1.1.1.372, 1.1.1.72), encoded by NAIGPMMC_00706 or NAIGPMMC_01919 or NAIGPMMC_03168.
- ATP + Dihydroxyacetone → ADP + Dihydroxyacetone phosphate + H+ in the cytosol. Dihydroxyacetone kinase (EC 2.7.1.29), encoded by NAIGPMMC_00394 or NAIGPMMC_03229.
- D-Glyceraldehyde + H2O + NAD+ → (R)-Glycerate + 2 H+ + NADH in the cytosol. D-Glyceraldehyde dehydrogenase (EC 1.2.1.3), encoded by NAIGPMMC_00875 or NAIGPMMC_03253.